Glyoxylate and dicarboxylate metabolism in Vibrio fluvialis 560
Subsystem of AGORA2 Vibrio fluvialis 560, a genome-scale metabolic model of Vibrio fluvialis 560, version 2.01. It holds 15 reactions and 20 genes.

1. (R)-3-Hydroxybutanoyl-CoA:NADP+ oxidoreductase
   (R)-3-hydroxybutanoyl-CoA(4-) + NADP+ ⇌ Acetoacetyl-CoA + H+ + NADPH  (cytosol)
   Genes: ((g.244760.CDS.3775)) or ((g.244760.CDS.3775))

2. Formate Dehydrogenase, EC 1.2.1.2
   Formate + NAD+ → CO2 + NADH  (cytosol)
   Genes: ((g.244760.CDS.2961 or g.244760.CDS.2197)) or ((g.244760.CDS.2636 or g.244760.CDS.2816 or g.244760.CDS.3061))

3. Glycoaldehyde:CO2 ligase, EC 4.1.1.40
   CO2 + glycolaldehyde → H+ + 3-hydroxypyruvate  (cytosol)
   Genes: g.244760.CDS.384 or g.244760.CDS.1665 or g.244760.CDS.216

4. hydroxypyruvate isomerase, EC 5.3.1.22
   3-hydroxypyruvate ⇌ 2-Hydroxy-3-oxopropanoate  (cytosol)
   Genes: g.244760.CDS.2804

5. tartronate semialdehyde reductase irreversible
   2-Hydroxy-3-oxopropanoate + H+ + NADH → D-glycerate + NAD+  (cytosol)
   Genes: ((g.244760.CDS.3368 or g.244760.CDS.1531 or g.244760.CDS.3448)) or ((g.244760.CDS.3448 or g.244760.CDS.1531 or g.244760.CDS.3368))

6. tartronate semialdehyde reductase, NADP, EC 1.1.1.60
   2-Hydroxy-3-oxopropanoate + H+ + NADPH ⇌ D-glycerate + NADP+  (cytosol)
   Genes: ((g.244760.CDS.1531 or g.244760.CDS.3368 or g.244760.CDS.3448)) or ((g.244760.CDS.1531 or g.244760.CDS.3368 or g.244760.CDS.3448))

7. Glyoxylate synthase, reversible, EC 2.3.3.9
   CoA + H+ + L-malate ⇌ Acetyl-CoA + glyoxylate + H2O  (cytosol)
   Genes: g.244760.CDS.351

8. Glyoxylate Oxidase
   glyoxylate + H2O + NAD+ → 2 H+ + NADH + oxalate(2-)  (cytosol)
   Genes: g.244760.CDS.2719 or g.244760.CDS.1431 or g.244760.CDS.2436

9. Glycolate dehydrogenase (NAD), EC 1.1.1.26
   glyoxylate + H+ + NADH → glycolate + NAD+  (cytosol)
   Genes: g.244760.CDS.3681

10. Glycolate oxidase, EC 1.1.3.15
   glycolate + O2 → glyoxylate + Hydrogen peroxide  (cytosol)
   Genes: g.244760.CDS.130

11. Glycolate Dehydrogenase (NADP), EC 1.1.1.79
   glyoxylate + H+ + NADPH → glycolate + NADP+  (cytosol)
   Genes: g.244760.CDS.3681

12. Glycolate oxidase, EC 1.1.3.15
   glycolate + Ubiquinone-8 → glyoxylate + Ubiquinol-8  (cytosol)
   Genes: g.244760.CDS.130

13. Glycolate oxidase, EC 1.1.3.15
   glycolate + Menaquinone 8 → glyoxylate + Menaquinol 8  (cytosol)
   Genes: g.244760.CDS.130

14. Glycolate oxidase, EC 1.1.3.15
   2-Demethylmenaquinone 8 + glycolate → 2-Demethylmenaquinol 8 + glyoxylate  (cytosol)
   Genes: g.244760.CDS.130

15. Phosphoglycolate Phosphatase, EC 3.1.3.18
   2-phosphonatoglycolate(3-) + H2O → glycolate + phosphate  (cytosol)
   Genes: g.244760.CDS.3559